A KEGG organism pathway
Organism: Streptomyces sp. YIM 121038 (Prokaryotes > Bacteria > Actinomycetota > Streptomyces)
Projected from a reference pathway through KEGG orthologs, so not all of it need apply to this organism.

Reaction sequence 1
Step 1: 5-(2-Hydroxyethyl)-4-methylthiazole => 4-Methyl-5-(2-phosphooxyethyl)thiazole. ATP + 5-(2-Hydroxyethyl)-4-methylthiazole <=> ADP + 4-Methyl-5-(2-phosphooxyethyl)thiazole (R04448, EC 2.7.1.50). Catalysed by hydroxyethylthiazole kinase: thiM (C9F11_42050).
Step 2: New starting compound: 4-Amino-5-hydroxymethyl-2-methylpyrimidine => 4-Amino-2-methyl-5-(phosphooxymethyl)pyrimidine. ATP + 4-Amino-5-hydroxymethyl-2-methylpyrimidine <=> ADP + 4-Amino-2-methyl-5-(phosphooxymethyl)pyrimidine (R03471, EC 2.7.1.49). Catalysed by hydroxymethylpyrimidine/phosphomethylpyrimidine kinase: thiD (C9F11_28935).
Step 3: 4-Amino-2-methyl-5-(phosphooxymethyl)pyrimidine => 4-Amino-5-hydroxymethyl-2-methylpyrimidine diphosphate. ATP + 4-Amino-2-methyl-5-(phosphooxymethyl)pyrimidine <=> ADP + 4-Amino-5-hydroxymethyl-2-methylpyrimidine diphosphate (R04509, EC 2.7.4.7). Catalysed by hydroxymethylpyrimidine/phosphomethylpyrimidine kinase: thiD.
Step 4: 4-Amino-5-hydroxymethyl-2-methylpyrimidine diphosphate + 4-Methyl-5-(2-phosphooxyethyl)thiazole => Thiamin monophosphate. 4-Amino-5-hydroxymethyl-2-methylpyrimidine diphosphate + 4-Methyl-5-(2-phosphooxyethyl)thiazole <=> Diphosphate + Thiamin monophosphate (R03223, EC 2.5.1.3). Catalysed by thiamine-phosphate pyrophosphorylase: thiE (C9F11_11825).

Reaction sequence 2 (genes listed for only part of it)
Step 1: Sulfur-carrier protein => Adenylyl-[sulfur-carrier protein]. Reaction R07459. No gene is listed for this step.
Step 2: Adenylyl-[sulfur-carrier protein] => Thiocarboxy-[sulfur-carrier protein]. Reaction R07461. No gene is listed for this step.
Step 3: New starting compound: Glycine => Iminoglycine. Glycine + Oxygen <=> Iminoglycine + Hydrogen peroxide (R07463, EC 1.4.3.19). Catalysed by glycine oxidase: hcnC2 (C9F11_11840).
Step 4: 1-Deoxy-D-xylulose 5-phosphate + Iminoglycine + Thiocarboxy-[sulfur-carrier protein] => 2-[(2R,5Z)-2-Carboxy-4-methylthiazol-5(2H)-ylidene]ethyl phosphate. 1-Deoxy-D-xylulose 5-phosphate + Iminoglycine + Thiocarboxy-[sulfur-carrier protein] <=> 2-[(2R,5Z)-2-Carboxy-4-methylthiazol-5(2H)-ylidene]ethyl phosphate + Sulfur-carrier protein + 2 H2O (R10247, EC 2.8.1.10). Catalysed by thiazole synthase: thiG (C9F11_11850).
Step 5: 2-[(2R,5Z)-2-Carboxy-4-methylthiazol-5(2H)-ylidene]ethyl phosphate => 2-(2-Carboxy-4-methylthiazol-5-yl)ethyl phosphate. Reaction R09977. No gene is listed for this step.
Step 6: New starting compound: Aminoimidazole ribotide => 4-Amino-2-methyl-5-(phosphooxymethyl)pyrimidine. Aminoimidazole ribotide + S-Adenosyl-L-methionine <=> 4-Amino-2-methyl-5-(phosphooxymethyl)pyrimidine + 5'-Deoxyadenosine + L-Methionine + Formate + CO (R03472, EC 4.1.99.17). Catalysed by phosphomethylpyrimidine synthase: thiC (C9F11_20540).
Step 7: 4-Amino-2-methyl-5-(phosphooxymethyl)pyrimidine => 4-Amino-5-hydroxymethyl-2-methylpyrimidine diphosphate. Reaction R04509 (thiD), as in step 3 of reaction sequence 1.
Step 8: 4-Amino-5-hydroxymethyl-2-methylpyrimidine diphosphate + 2-(2-Carboxy-4-methylthiazol-5-yl)ethyl phosphate => Thiamin monophosphate. 4-Amino-5-hydroxymethyl-2-methylpyrimidine diphosphate + 2-(2-Carboxy-4-methylthiazol-5-yl)ethyl phosphate <=> Thiamin monophosphate + Diphosphate + CO2 (R10712, EC 2.5.1.3). Catalysed by thiamine-phosphate pyrophosphorylase: thiE.
Step 9: Thiamin monophosphate => Thiamin diphosphate. ATP + Thiamin monophosphate <=> ADP + Thiamin diphosphate (R00617, EC 2.7.4.16). Catalysed by thiamine-monophosphate kinase: thiL (C9F11_28930).

Further reactions
- Thiamin monophosphate => Thiamine. Thiamin monophosphate + H2O <=> Thiamine + Orthophosphate (R02135, EC 3.1.3.100). Catalysed by ribosome biogenesis GTPase / thiamine phosphate phosphatase: rsgA1 (C9F11_03155), rsgA2 (C9F11_31155).
- Thiamin diphosphate => Thiamin monophosphate. Thiamin diphosphate + H2O <=> Thiamin monophosphate + Orthophosphate (R00615, EC 3.6.1.-). Catalysed by ribosome biogenesis GTPase / thiamine phosphate phosphatase: rsgA1, rsgA2.
- Thiamin diphosphate => Thiamin triphosphate. Thiamin diphosphate + ADP <=> Thiamin triphosphate + AMP (R11319, EC 2.7.4.3). Catalysed by adenylate kinase: adk (C9F11_24740).
- D-Glyceraldehyde 3-phosphate + Pyruvate => 1-Deoxy-D-xylulose 5-phosphate. Pyruvate + D-Glyceraldehyde 3-phosphate <=> 1-Deoxy-D-xylulose 5-phosphate + CO2 (R05636, EC 2.2.1.7). Catalysed by 1-deoxy-D-xylulose-5-phosphate synthase: dxs1 (C9F11_04650), dxs2 (C9F11_30600), dxs3 (C9F11_33360), dxs4 (C9F11_43985), dxs5 (C9F11_45710).
- [Enzyme]-cysteine + L-Cysteine => [Enzyme]-S-sulfanylcysteine. [Enzyme]-cysteine + L-Cysteine <=> [Enzyme]-S-sulfanylcysteine + L-Alanine (R07460, EC 2.8.1.7). Catalysed by cysteine desulfurase: iscS1 (C9F11_12105), iscS2 (C9F11_28430).

The pathway described above: Thiamine metabolism - Streptomyces sp. YIM 121038
KEGG pathway styi00730
Class: Metabolism > Metabolism of cofactors and vitamins

Modules complete in this genome
- Thiamine salvage pathway, HMP/HET => TMP (M00899)
